AGORA2 Bacteroides xylanisolvens CL03T12C04: Cell wall biosynthesis
Organism: Bacteroides xylanisolvens CL03T12C04
36 reactions and 31 genes.

1. R07384 (CDPEAS)
   CMP + 2 proton + Plasmenylethanolamine <=> 1-Alkenyl-2-acylglycerol + CDP-ethanolamine(1-)  (cytosol)
   Genes: WP_004315389.1 or HMPREF1074_RS08720

2. CDP-glycerol polyglycerophosphate glycerophosphotransferase (CDPGLYCGPT)
   N-Acetyl-beta-D-mannosaminyl-1,4-N-acetyl-D- glucosaminyldiphosphoundecaprenol + 45 CDPglycerol <=> 45 CMP + 45 proton + Prenol-45n teichoic acid  (cytosol)
   Genes: unknown gene and HMPREF1074_RS13550

3. Ethanolamine ammonia-lyase (ETHAAL), EC 4.3.1.7
   Ethanolamine => Acetaldehyde + Ammonium  (cytosol)
   Genes: HMPREF1074_RS22785 or purB [WP_008020410.1]

4. glucosamine-1-phosphate N-acetyltransferase (G1PACT), EC 2.3.1.157
   Acetyl-CoA + D-Glucosamine 1-phosphate => N-Acetyl-D-glucosamine 1-phosphate + Coenzyme A + proton  (cytosol)
   Genes: 997892.3.2086_5_4.peg

5. glutamine synthetase (uaaAgld) (GLNSP1), EC 6.3.1.2
   ATP + Ammonium + Undecaprenyl-diphospho-N-acetylmuramoyl-(N-acetylglucosamine)-L-alanyl-D-glutamyl-L-lysyl-D-alanyl-D-alanine => ADP + proton + hydrogenphosphate + Undecaprenyl-diphospho-N-acetylmuramoyl-(N-acetylglucosamine)-L-alanyl-D-glutaminyl-L-lysyl-D-alanyl-D-alanine  (cytosol)
   Genes: HMPREF1074_RS14485

6. dTDP-4-oxo-2,6-dideoxy-D-glucose 3,5-epimerase (ODDOGE)
   dTDP-4-oxo-2,6-dideoxy-D-glucose <=> dTDP-4-oxo-2,6-dideoxy-L-mannose  (cytosol)
   Genes: HMPREF1074_RS13520

7. dTDP-4-oxo-2,6-dideoxy-L-glucose epimerase (ODOGE)
   dTDP-4-oxo-2,6-dideoxy-alpha-D-glucose <=> dTDP-4-oxo-2,6-dideoxy-L-glucose  (cytosol)
   Genes: HMPREF1074_RS13520

8. phosphoglucosamine mutase (PGAMT), EC 5.4.2.10
   D-Glucosamine 1-phosphate <=> D-Glucosamine 6-phosphate  (cytosol)
   Genes: 997892.3.145_3.peg

9. DTDP-4-Dehydrorhamnose 3, 5-Epimerase (TDPDRE), EC 5.1.3.13
   dTDP-4-dehydro-6-deoxy-alpha-D-glucose(2-) => dTDP-4-dehydro-6-deoxy-L-mannose(2-)  (cytosol)
   Genes: HMPREF1074_RS14675 or WP_004315343.1

10. myristoyl-lipoteichoic acid synthesis (n=24), linked, N-acetylglucosamine substituted (TECA5S140), EC 2.7.8.-
   Myristoyllipoteichoic acid (n=24), linked, unsubstituted + 24 UDP-N-acetyl-alpha-D-glucosamine(2-) <=> 24 proton + Myristoyllipoteichoic acid (n=24), linked, N-acetyl-D-glucosamine + 24 UDP  (cytosol)
   Genes: HMPREF1074_RS19430

11. palmitoyl-lipoteichoic acid synthesis (n=24), linked, N-acetylglucosamine substituted (TECA5S160), EC 2.7.8.-
   Palmitoyllipoteichoic acid (n=24), linked, unsubstituted + 24 UDP-N-acetyl-alpha-D-glucosamine(2-) <=> 24 proton + Palmitoyllipoteichoic acid (n=24), linked, N-acetyl-D-glucosamine + 24 UDP  (cytosol)
   Genes: HMPREF1074_RS19430

12. stearoyl-lipoteichoic acid synthesis (n=24), linked, N-acetylglucosamine substituted (TECA5S180), EC 2.7.8.-
   Stearoyllipoteichoic acid (n=24), linked, unsubstituted + 24 UDP-N-acetyl-alpha-D-glucosamine(2-) <=> 24 proton + Stearoyllipoteichoic acid (n=24), linked, N-acetyl-D-glucosamine + 24 UDP  (cytosol)
   Genes: HMPREF1074_RS19430

13. anteisopentadecanoyl-lipoteichoic acid synthesis (n=24), linked, N-acetylglucosamine substituted (TECA5SAI15), EC 2.7.8.-
   Anteisopentadecanoyllipoteichoic acid (n=24), linked, unsubstituted + 24 UDP-N-acetyl-alpha-D-glucosamine(2-) <=> Anteisopentadecanoyllipoteichoic acid (n=24), linked, N-acetyl-D-glucosamine + 24 proton + 24 UDP  (cytosol)
   Genes: HMPREF1074_RS19430

14. anteisoheptadecanoyl-lipoteichoic acid synthesis (n=24), linked, N-acetylglucosamine substituted (TECA5SAI17), EC 2.7.8.-
   Anteisoheptadecanoyllipoteichoic acid (n=24), linked, unsubstituted + 24 UDP-N-acetyl-alpha-D-glucosamine(2-) <=> Anteisoheptadecanoyllipoteichoic acid (n=24), linked, N-acetyl-D-glucosamine + 24 proton + 24 UDP  (cytosol)
   Genes: HMPREF1074_RS19430

15. isotetradecanoyl-lipoteichoic acid synthesis (n=24), linked, N-acetylglucosamine substituted (TECA5SI14), EC 2.7.8.-
   Isotetradecanoyllipoteichoic acid (n=24), linked, unsubstituted + 24 UDP-N-acetyl-alpha-D-glucosamine(2-) <=> 24 proton + Isotetradecanoyllipoteichoic acid (n=24), linked, N-acetyl-D-glucosamine + 24 UDP  (cytosol)
   Genes: HMPREF1074_RS19430

16. isopentadecanoyl-lipoteichoic acid synthesis (n=24), linked, N-acetylglucosamine substituted (TECA5SI15), EC 2.7.8.-
   Isopentadecanoyllipoteichoic acid (n=24), linked, unsubstituted + 24 UDP-N-acetyl-alpha-D-glucosamine(2-) <=> 24 proton + Isopentadecanoyllipoteichoic acid (n=24), linked, N-acetyl-D-glucosamine + 24 UDP  (cytosol)
   Genes: HMPREF1074_RS19430

17. isohexadecanoyl-lipoteichoic acid synthesis (n=24), linked, N-acetylglucosamine substituted (TECA5SI16), EC 2.7.8.-
   Isohexadecanoyllipoteichoic acid (n=24), linked, unsubstituted + 24 UDP-N-acetyl-alpha-D-glucosamine(2-) <=> 24 proton + Isohexadecanoyllipoteichoic acid (n=24), linked, N-acetyl-D-glucosamine + 24 UDP  (cytosol)
   Genes: HMPREF1074_RS19430

18. isoheptadecanoyl-lipoteichoic acid synthesis (n=24), linked, N-acetylglucosamine substituted (TECA5SI17), EC 2.7.8.-
   Isoheptadecanoyllipoteichoic acid (n=24), linked, unsubstituted + 24 UDP-N-acetyl-alpha-D-glucosamine(2-) <=> 24 proton + Isoheptadecanoyllipoteichoic acid (n=24), linked, N-acetyl-D-glucosamine + 24 UDP  (cytosol)
   Genes: HMPREF1074_RS19430

19. teichuronic acid n=45 unlinked GalNAc-GlcA repeated (TEICH45)
   45 UDP-N-acetyl-D-galactosamine(2-) + 45 UDP-D-glucuronate <=> 45 proton + teichuronic acid (GlcA + GalNac, 45 repeating unit) + 45 UDP + 45 UMP  (cytosol)
   Genes: unknown genes and HMPREF1074_RS16300

20. UDP-N-acetylenolpyruvoylglucosamine reductase (UAPGR), EC 1.1.1.158
   proton + Nicotinamide adenine dinucleotide phosphate - reduced + UDP-N-acetyl-3-O-(1-carboxyvinyl)-D-glucosamine => Nicotinamide adenine dinucleotide phosphate + UDP-N-acetylmuramate  (cytosol)
   Genes: WP_008025467.1 or HMPREF1074_RS04065

21. UDP-N-acetylmuramoyl-L-alanine synthetase (UAMAS), EC 6.3.2.8
   L-alanine + ATP + UDP-N-acetylmuramate => ADP + proton + hydrogenphosphate + UDP-N-acetylmuramoyl-L-alanine  (cytosol)
   Genes: HMPREF1074_RS08740 or WP_004316902.1

22. UDP-N-acetylmuramoyl-L-alanyl-D-glutamate synthetase (UAMAGS), EC 6.3.2.9
   ATP + D-Glutamate + UDP-N-acetylmuramoyl-L-alanine => ADP + proton + hydrogenphosphate + UDP-N-acetylmuramoyl-L-alanyl-D-glutamate  (cytosol)
   Genes: HMPREF1074_RS08725 or WP_008024121.1

23. UDP-N-acetylmuramoyl-L-alanyl-D-glutamate:L-lysine ligase (AMAGLL)
   ATP + L-lysine + UDP-N-acetylmuramoyl-L-alanyl-D-glutamate <=> ADP + proton + hydrogenphosphate + UDP-N-acetylmuramoyl-L-alanyl-alpha-D-glutamyl-L-lysine  (cytosol)
   Genes: WP_008020855.1 or HMPREF1074_RS21180

24. UDP-N-acetylmuramoyl-L-alanyl-D-glutamyl-meso-2,6-diaminopimelate synthetase (UAAGDS), EC 6.3.2.13
   meso-2,6-Diaminoheptanedioate + ATP + UDP-N-acetylmuramoyl-L-alanyl-D-glutamate => ADP + proton + hydrogenphosphate + UDP-N-acetylmuramoyl-L-alanyl-D-gamma-glutamyl-meso-2,6-diaminopimelate  (cytosol)
   Genes: HMPREF1074_RS08715

25. UDP-N-acetylmuramoyl-L-alanyl-D-glutamyl-meso-2,6-diaminopimeloyl-D-alanyl-D-alanine synthetase (UGMDDS), EC 6.3.2.15
   D-Alanyl-D-alanine + ATP + UDP-N-acetylmuramoyl-L-alanyl-D-gamma-glutamyl-meso-2,6-diaminopimelate => ADP + proton + hydrogenphosphate + UDP-N-acetylmuramoyl-L-alanyl-D-glutamyl-meso-2,6-diaminopimeloyl-D-alanyl-D-alanine  (cytosol)

26. phospho-N-acetylmuramoyl-pentapeptide-transferase (meso-2,6-diaminopimelate) (PAPPT3), EC 2.7.8.13
   Undecaprenyl phosphate + UDP-N-acetylmuramoyl-L-alanyl-D-glutamyl-meso-2,6-diaminopimeloyl-D-alanyl-D-alanine => Undecaprenyl-diphospho-N-acetylmuramoyl-L-alanyl-D-glutamyl-meso-2,6-diaminopimeloyl-D-alanyl-D-alanine + UMP  (cytosol)
   Genes: HMPREF1074_RS08720 or WP_004315389.1

27. UDP-N-acetylglucosamine-N-acetylmuramyl-(pentapeptide)pyrophosphoryl-undecaprenol N-acetylglucosamine transferase (UAGPT3), EC 2.4.1.227
   UDP-N-acetyl-alpha-D-glucosamine(2-) + Undecaprenyl-diphospho-N-acetylmuramoyl-L-alanyl-D-glutamyl-meso-2,6-diaminopimeloyl-D-alanyl-D-alanine => proton + Undecaprenyl-diphospho-N-acetylmuramoyl-(N-acetylglucosamine)-L-ala-D-glu-meso-2,6-diaminopimeloyl-D-ala-D-ala + UDP  (cytosol)
   Genes: (WP_032812022.1 or HMPREF1074_RS08735) or HMPREF1074_RS05005

28. glutamine synthetase (uaagmda) (GLNSP3), EC 6.3.1.2
   ATP + Ammonium + Undecaprenyl-diphospho-N-acetylmuramoyl-(N-acetylglucosamine)-L-ala-D-glu-meso-2,6-diaminopimeloyl-D-ala-D-ala => ADP + proton + hydrogenphosphate + Undecaprenyl-diphospho-N-acetylmuramoyl-(N-acetylglucosamine)-L-alanyl-D-glutaminyl-meso-2,6-diaminopimeloyl-D-alanyl-D-alanine  (cytosol)
   Genes: HMPREF1074_RS14485

29. Peptidoglycan subunit synthesis (PEPGLY)
   Peptidoglycan polymer (n-1 subunits) + proton + Undecaprenyl-diphospho-N-acetylmuramoyl-(N-acetylglucosamine)-L-ala-D-glu-meso-2,6-diaminopimeloyl-D-ala-D-ala => Peptidoglycan polymer (n subunits) + Carbon dioxide + Undecaprenyl diphosphate  (cytosol)
   Genes: HMPREF1074_RS17940 or HMPREF1074_RS01640

30. undecaprenyl-diphosphatase (UDCPDP), EC 3.6.1.27
   Water + Undecaprenyl diphosphate => proton + hydrogenphosphate + Undecaprenyl phosphate  (cytosol)
   Genes: HMPREF1074_RS10215

31. UDP-N-acetylglucosamine:undecaprenylphosphate N-acetylglucosamine -1-phosphate transferase (ACGAMT), EC 2.7.8.33
   UDP-N-acetyl-alpha-D-glucosamine(2-) + Undecaprenyl phosphate => UMP + Undecaprenyl diphospho N-acetyl-glucosamine  (cytosol)
   Genes: HMPREF1074_RS19430

32. phospho-N-acetylmuramoyl-pentapeptide-transferase (gamma-glutamate) (PAPPT2), EC 2.7.8.13
   UDP-N-acetylmuramoyl-L-alanyl-gamma-D-glutamyl-L-lysyl-D-alanyl-D-alanine + Undecaprenyl phosphate => Undecaprenyl-diphospho-N-acetylmuramoyl-L-alanyl-gamma-D-glutamyl-L-lysyl-D-alanyl-D-alanine + UMP  (cytosol)
   Genes: WP_004315389.1 or HMPREF1074_RS08720

33. UDP-N-acetylglucosamine-N-acetylmuramyl-(pentapeptide)pyrophosphoryl-undecaprenol N-acetylglucosamine transferase (UAGPT2), EC 2.4.1.227
   Undecaprenyl-diphospho-N-acetylmuramoyl-L-alanyl-gamma-D-glutamyl-L-lysyl-D-alanyl-D-alanine + UDP-N-acetyl-alpha-D-glucosamine(2-) => proton + Undecaprenyl-diphospho-N-acetylmuramoyl-(N-acetylglucosamine)-L-alanyl-gamma-D-glutamyl-L-lysyl-D-alanyl-D-alanine + UDP  (cytosol)
   Genes: (HMPREF1074_RS08735 or WP_032812022.1) or HMPREF1074_RS05005

34. glutamine synthetase (uaaGgla) (GLNSP2), EC 6.3.1.2
   ATP + Ammonium + Undecaprenyl-diphospho-N-acetylmuramoyl-(N-acetylglucosamine)-L-alanyl-gamma-D-glutamyl-L-lysyl-D-alanyl-D-alanine => ADP + proton + hydrogenphosphate + Undecaprenyl-diphospho-N-acetylmuramoyl-(N-acetylglucosamine)-L-alanyl-D-isoglutaminyl-L-lysyl-D-alanyl-D-alanine  (cytosol)
   Genes: HMPREF1074_RS14485

35. Undecaprenyl diphosphate synthase (UDCPDPS), EC 2.5.1.31
   Farnesyl diphosphate + 8 Isopentenyl diphosphate => 8 Diphosphate + Undecaprenyl diphosphate  (cytosol)
   Genes: HMPREF1074_RS09990 or HMPREF1074_RS07565

36. URFGTT, EC 2.1.1.-
   2-Octaprenyl-6-methoxy-1,4-benzoquinone + S-Adenosyl-L-methionine => 2-Octaprenyl-3-methyl-6-methoxy-1,4-benzoquinone + S-Adenosyl-L-homocysteine + proton  (cytosol)
   Genes: 997892.3.330_13.peg